Nucleotide interconversion in Salmonella enterica subsp enterica serovar Enteritidis str 648898 4 5
Subsystem of AGORA2 Salmonella enterica subsp enterica serovar Enteritidis str 648898 4 5, a genome-scale metabolic model of Salmonella enterica subsp enterica serovar Enteritidis str 648898 4 5, version 2.01. It holds 85 reactions and 71 genes.

- 2,3-cyclic UMP(1-) + H2O => 3-UMP(2-) + H+ in the cytosol. 2,3-Cyclic UMP 3-nucleotidohydrolase (EC 3.1.4.16), encoded by SEEE9845_RS38815 or WP_000589389.1. MetaNetX MNXR34.
- 2,3-Cyclic CMP + H2O => 3-cmp + H+ in the cytosol. 2,3-Cyclic CMP 3-nucleotidohydrolase (EC 3.1.4.16), encoded by SEEE9845_RS38815 or WP_000589389.1. MetaNetX MNXR35.
- 2,3-Cyclic AMP + H2O => 3-AMP(2-) + H+ in the cytosol. 2,3-Cyclic AMP 3-nucleotidohydrolase (EC 3.1.4.16), encoded by WP_000589389.1 or SEEE9845_RS38815. MetaNetX MNXR36.
- 2,3-Cyclic GMP + H2O => 3-GMP + H+ in the cytosol. 2,3-Cyclic GMP 3-nucleotidohydrolase (EC 3.1.4.16), encoded by SEEE9845_RS38815 or WP_000589389.1. MetaNetX MNXR37.
- AMP + ATP <=> 2 ADP in the cytosol. Adenylate Kinase (EC 2.7.4.3), encoded by 984220.3.3540_17.peg. Rhea 12976; KEGG R00127; MetaNetX MNXR95450.
- AMP + GTP <=> ADP + GDP in the cytosol. Adentylate Kinase (GTP) (EC 2.7.4.10, 2.7.4.4), encoded by 984220.3.3540_17.peg. MetaNetX MNXR95452.
- ATP => 3,5-cyclic AMP(1-) + Diphosphate in the cytosol. Adenylate Cyclase (EC 4.6.1.1), encoded by (SEEE9845_RS39955 or WP_000281718.1 or SEEE9845_RS29855) or (WP_000281718.1 or SEEE9845_RS29855 or SEEE9845_RS39955). Rhea 15392; KEGG R00089; MetaNetX MNXR95444.
- 3,5-cyclic AMP(1-) + H2O => AMP + H+ in the cytosol. 3, 5-Cyclic-Nucleotide Phosphodiesterase (EC 3.1.4.17, 3.1.4.53), encoded by SEEE9845_RS29765. Rhea 25280; KEGG R00191; MetaNetX MNXR95886.
- ADPribose + H2O => AMP + 2 H+ + alpha-D-Ribose 5-phosphate in the cytosol. ADPribose Diphosphatase (EC 3.6.1.13), encoded by SEEE9845_RS29775. MetaNetX MNXR95480.
- AMP + H2O => Adenine + alpha-D-Ribose 5-phosphate in the cytosol. AMP nucleosidase (EC 3.2.2.4), encoded by WP_000428191.1 or SEEE9845_RS44290. MetaNetX MNXR68363.
- Adenosine + phosphate <=> Adenine + alpha-D-Ribose 1-phosphate in the cytosol. Purine-Nucleoside Phosphorylase (Adenosine) (EC 2.4.2.1), encoded by SEEE9845_RS35340 or SEEE9845_RS34050 or (WP_000224865.1 or WP_001119748.1). Rhea 27645; KEGG R01561; MetaNetX MNXR103343.
- phosphate + xanthosine <=> alpha-D-Ribose 1-phosphate + Xanthine in the cytosol. Purine-Nucleoside Phosphorylase (Xanthosine) (EC 2.4.2.-, 2.4.2.1), encoded by SEEE9845_RS35340 or SEEE9845_RS34050 or (WP_000224865.1 or WP_001119748.1). Rhea 27641; KEGG R02297; MetaNetX MNXR103349.
- P(1),P(4)-bis(5-adenosyl) tetraphosphate(4-) + H2O => 2 ADP + 2 H+ in the cytosol. Ap4A hydrolase (EC 3.6.1.41), encoded by SEEE9845_RS46345. MetaNetX MNXR734.
- H2O + adenosine 3,5-bismonophosphate(4-) => AMP + phosphate in the cytosol. 3, 5-Bisphosphate Nucleotidase (EC 3.1.3.7, 3.1.3.97), encoded by SEEE9845_RS38810 or WP_001241922.1. Rhea 10043; KEGG R00188; MetaNetX MNXR96321.
- 3,5-Cyclic nucleotide + H2O <=> Nucleoside 5-phosphate in the cytosol. 3,5-Cyclic-nucleotide 5-nucleotidohydrolase, encoded by SEEE9845_RS29765.
- ATP + Cytidine => ADP + CMP + H+ in the cytosol. ATPcytidine 5-Phosphotransferase (EC 2.7.1.213, 2.7.1.48), encoded by SEEE9845_RS31130 or WP_000132082.1 or (SEEE9845_RS36340 or WP_000806786.1). Rhea 24677; KEGG R00513; MetaNetX MNXR97041.
- Cytidine + GTP => CMP + GDP + H+ in the cytosol. cytidine kinase (GTP) (EC 2.7.1.213, 2.7.1.48), encoded by SEEE9845_RS31130 or WP_000132082.1 or (WP_000806786.1 or SEEE9845_RS36340). Rhea 28165; KEGG R00517; MetaNetX MNXR97042.
- ATP + CMP <=> ADP + CDP in the cytosol. Cytidylate Kinase (CMP) (EC 2.7.4.14, 2.7.4.25), encoded by WP_000125007.1 or SEEE9845_RS33040. Rhea 11603; KEGG R00512; MetaNetX MNXR97047.
- AMP + CTP <=> ADP + CDP in the cytosol. adenylate kinase (CTP), encoded by 984220.3.3540_17.peg.
- ATP + CDP <=> ADP + CTP in the cytosol. Nucleoside-Diphosphate Kinase (ATP:CDP) (EC 2.7.4.6), encoded by SEEE9845_RS38115 or WP_000963846.1. Rhea 25240; KEGG R00570; MetaNetX MNXR101936.
- CTP + H2O + H+ => Ammonium + UTP in the cytosol. dCTP deaminase (EC 3.5.4.13), encoded by WP_001234783.1 or SEEE9845_RS31135. MetaNetX MNXR82167.
- ATP + Ammonium + UTP => ADP + CTP + 2 H+ + phosphate in the cytosol. CTP Synthase (NH3) (EC 6.3.4.2), encoded by SEEE9845_RS36200 or (WP_000207646.1 or SEEE9845_RS30260). Rhea 16600; KEGG R00571; MetaNetX MNXR96944.
- CTP + Reduced thioredoxin => dCTP + H2O + Oxidized thioredoxin in the cytosol. ribonucleoside-triphosphate reductase (CTP) (EC 1.17.4.2), encoded by SEEE9845_RS38670. KEGG R02022; MetaNetX MNXR104076.
- AMP + dCTP <=> ADP + dCDP in the cytosol. adenylate kinase (dCTP), encoded by 984220.3.3540_17.peg.
- ATP + dCMP <=> ADP + dCDP in the cytosol. Cytidylate Kinase (dCMP) (EC 2.7.4.13, 2.7.4.14, 2.7.4.25), encoded by SEEE9845_RS33040 or WP_000125007.1. Rhea 25097; KEGG R01665; MetaNetX MNXR97053.
- ATP + dCDP <=> ADP + dCTP in the cytosol. Nucleoside-Diphosphate Kinase (ATP:dCDP) (EC 2.7.4.6), encoded by SEEE9845_RS38115 or WP_000963846.1. Rhea 27681; KEGG R02326; MetaNetX MNXR101939.
- dCTP + H2O + H+ => dUTP + Ammonium in the cytosol. dCTP deaminase (EC 3.5.4.13), encoded by SEEE9845_RS31135 or WP_001234783.1. Rhea 22683; KEGG R02325; MetaNetX MNXR97201.
- AMP + dUTP <=> ADP + dUDP in the cytosol. adenylate kinase (dUTP), encoded by 984220.3.3540_17.peg.
- ATP + dUDP <=> ADP + dUTP in the cytosol. Nucleoside-Diphosphate Kinase (ATP:dUDP) (EC 2.7.4.6), encoded by SEEE9845_RS38115 or WP_000963846.1. Rhea 28585; KEGG R02331; MetaNetX MNXR101938.
- ATP + dUMP <=> ADP + dUDP in the cytosol. ATP:dUMP Phosphotransferase (EC 3.2.1.18), encoded by WP_000046966.1 or SEEE9845_RS33350. MetaNetX MNXR70065.
- Cytidine + UTP => CMP + H+ + UDP in the cytosol. UTPcytidine 5-phosphotransferase (EC 2.7.1.48), encoded by SEEE9845_RS31130 or WP_000132082.1 or (SEEE9845_RS36340 or WP_000806786.1). MetaNetX MNXR73672.
- ATP + UDP <=> ADP + UTP in the cytosol. Nucleoside-Diphosphate Kinase (ATP:UDP) (EC 2.7.4.6), encoded by 984220.3.2920_16.peg. Rhea 25101; KEGG R00156; MetaNetX MNXR101935.
- Reduced thioredoxin + UTP => dUTP + H2O + Oxidized thioredoxin in the cytosol. ribonucleoside-triphosphate reductase (UTP) (EC 1.17.4.2), encoded by SEEE9845_RS38670. KEGG R02023; MetaNetX MNXR104079.
- AMP + UTP <=> ADP + UDP in the cytosol. Uridine triphosphate:AMP phosphotransferase (EC 2.7.4.10), encoded by 984220.3.3540_17.peg. MetaNetX MNXR73615.
- CDP + Reduced thioredoxin => dCDP + H2O + Oxidized thioredoxin in the cytosol. Ribonucleoside-Diphosphate Reductase (CDP) (EC 1.17.4.1), encoded by SEEE9845_RS43075 or (SEEE9845_RS28110 and SEEE9845_RS28100 and SEEE9845_RS28105) or SEEE9845_RS43070. KEGG R02024; MetaNetX MNXR104064.
- ATP + dGMP <=> ADP + dGDP in the cytosol. Deoxyguanylate Kinase (dGMP:ATP) (EC 2.7.4.12, 2.7.4.13, 2.7.4.8), encoded by (SEEE9845_RS33350 or WP_000046966.1) or (WP_000046966.1 or SEEE9845_RS33350). Rhea 12700; KEGG R02090; MetaNetX MNXR97320.
- AMP + dGTP <=> ADP + dGDP in the cytosol. adenylate kinase (dGTP), encoded by 984220.3.3540_17.peg.
- ATP + dGDP <=> ADP + dGTP in the cytosol. Nucleoside-Diphosphate Kinase (ATP:dGDP) (EC 2.7.4.6), encoded by SEEE9845_RS38115 or WP_000963846.1. Rhea 27693; KEGG R01857; MetaNetX MNXR96118.
- dGTP + H2O => Deoxyguanosine + triphosphate(5-) in the cytosol. Nucleoside triphosphate tripolyhydrolase (EC 3.1.5.1), encoded by WP_000146451.1. MetaNetX MNXR69563.
- AMP + triphosphate(5-) <=> ADP + Diphosphate in the cytosol. adenylate kinase (Inorganic triphosphate) (EC 2.7.4.3), encoded by WP_001220237.1 or SEEE9845_RS40925. MetaNetX MNXR480.
- ATP + Deoxyuridine => ADP + dUMP + H+ in the cytosol. Deoxyuridine Kinase (ATP:Deoxyuridine) (EC 2.7.1.145, 2.7.1.21), encoded by (WP_000068095.1 or SEEE9845_RS34590) or WP_001173663.1. Rhea 28209; KEGG R02099; MetaNetX MNXR97817.
- dUMP + 5,10-Methylenetetrahydrofolate => 7,8-Dihydrofolate + dTMP in the cytosol. Thymidylate Synthase (EC 2.1.1.45), encoded by 984220.3.2555_20.peg. KEGG R02101; MetaNetX MNXR104889.
- ATP + dTMP => ADP + dTDP in the cytosol. DTMP Kinase (EC 2.7.4.12, 2.7.4.13, 2.7.4.9), encoded by WP_000535396.1 or SEEE9845_RS28365. Rhea 13520; KEGG R02094; MetaNetX MNXR97804.
- AMP + dTTP <=> ADP + dTDP in the cytosol. adenylate kinase (dTTP), encoded by 984220.3.3540_17.peg.
- ATP + dTDP <=> ADP + dTTP in the cytosol. Nucleoside-Diphosphate Kinase (ATP:dTDP) (EC 2.7.4.6), encoded by SEEE9845_RS38115 or WP_000963846.1. Rhea 27685; KEGG R02093; MetaNetX MNXR101937.
- Deoxyuridine + phosphate <=> 2-Deoxy-D-ribose 1-phosphate + uracil in the cytosol. Deoxyuridine Phosphorylase (EC 2.4.2.1, 2.4.2.2, 2.4.2.3, 2.4.2.4), encoded by SEEE9845_RS35340 or (WP_000224865.1 or WP_001119748.1). Rhea 22827; KEGG R02484; MetaNetX MNXR97818.
- Guanosine 3-diphosphate 5-triphosphate + H2O => H+ + phosphate + Guanosine 3,5-bis(diphosphate) in the cytosol. guanosine-5-triphosphate,3-diphosphate diphosphatase (EC 3.6.1.40), encoded by WP_001089447.1 or SEEE9845_RS34730. MetaNetX MNXR69191.
- H2O + Guanosine 3,5-bis(diphosphate) => GDP + Diphosphate in the cytosol. guanosine-3,5-bis(diphosphate) 3-diphosphatase (EC 3.1.7.2), encoded by SEEE9845_RS36245 or SEEE9845_RS33360. MetaNetX MNXR69771.
- H2O + Inosine => Hypoxanthine + D-ribose in the cytosol. Inosine hydrolase (EC 3.2.2.8), encoded by SEEE9845_RS35725 or WP_001114514.1. MetaNetX MNXR69281.
- ATP + GDP <=> ADP + GTP in the cytosol. Nucleoside-Diphosphate Kinase (ATP:GDP) (EC 2.7.4.6), encoded by SEEE9845_RS38115 or WP_000963846.1. Rhea 27689; KEGG R00330; MetaNetX MNXR96119.
- ATP + dIDP <=> ADP + dITP(4-) in the cytosol. Nucleoside-Diphosphate Kinase (ATP:DIDP) (EC 2.7.4.6), encoded by WP_000963846.1. Rhea 30942; KEGG R03530; MetaNetX MNXR101934.
- ATP + Nucleoside phosphate <=> ADP + Nucleoside diphosphate in the cytosol. ATP:nucleoside-phosphate phosphotransferase, encoded by SEEE9845_RS33350 or WP_000046966.1.
- dAMP(2-) + H2O => 2-deoxyadenosine + phosphate in the cytosol. 5-Nucleotidase (dAMP) (EC 3.1.3.5, 3.1.3.89), encoded by SEEE9845_RS35630 or SEEE9845_RS40895 or SEEE9845_RS27520 or SEEE9845_RS48000. Rhea 29374; KEGG R02088; MetaNetX MNXR102036.
- 2-deoxyadenosine + H2O + H+ => Deoxyinosine + Ammonium in the cytosol. Deoxyadenosine Deaminase (EC 3.5.4.4), encoded by WP_000565571.1 or SEEE9845_RS42140. Rhea 28193; KEGG R02556; MetaNetX MNXR97076.
- AMP + H2O => Adenosine + phosphate in the cytosol. 5-Nucleotidase (AMP) (EC 3.1.3.5), encoded by SEEE9845_RS27520 or SEEE9845_RS40895 or SEEE9845_RS35630 or SEEE9845_RS48000. Rhea 29378; KEGG R00183; MetaNetX MNXR102037.
- Adenosine + ATP => ADP + AMP + H+ in the cytosol. Adenosine Kinase (EC 2.7.1.20, 2.7.1.74), encoded by WP_001270913.1 or SEEE9845_RS25455. Rhea 20827; KEGG R00185; MetaNetX MNXR95456.
- dGMP + H2O => Deoxyguanosine + phosphate in the cytosol. 5-Nucleotidase (dGMP) (EC 3.1.3.5, 3.1.3.89), encoded by SEEE9845_RS48000 or SEEE9845_RS40895 or SEEE9845_RS27520 or SEEE9845_RS35630. Rhea 29382; KEGG R01968; MetaNetX MNXR102038.
- 3,5-cyclic GMP(1-) + H2O => GMP + H+ in the cytosol. 3, 5-Cyclic-Nucleotide Phosphodiesterase (EC 3.1.4.17, 3.1.4.35), encoded by SEEE9845_RS29765. Rhea 16960; KEGG R01234; MetaNetX MNXR100078.
- ATP + GMP <=> ADP + GDP in the cytosol. Guanylate Kinase (GMP:ATP) (EC 2.7.4.8), encoded by (WP_000046966.1 or SEEE9845_RS33350) or (WP_000046966.1 or SEEE9845_RS33350). Rhea 20783; KEGG R00332; MetaNetX MNXR100144.
- dATP + GMP <=> dADP + GDP in the cytosol. guanylate kinase (GMPdATP) (EC 2.7.4.8), encoded by SEEE9845_RS33350 or WP_000046966.1. MetaNetX MNXR69139.
- AMP + dATP <=> ADP + dADP in the cytosol. adenylate kinase (dATP), encoded by 984220.3.3540_17.peg.
- ATP + dADP <=> ADP + dATP in the cytosol. Nucleoside-Diphosphate Kinase (ATP:dADP) (EC 2.7.4.6), encoded by SEEE9845_RS38115 or WP_000963846.1. Rhea 27677; KEGG R01137; MetaNetX MNXR101940.
- ATP + dAMP(2-) <=> ADP + dADP in the cytosol. ATP:AMP Phosphotransferase Ec:2.7.4.11, encoded by SEEE9845_RS40925 or WP_001220237.1. MetaNetX MNXR68634.
- GMP + 2 H+ + NADPH => IMP + NADP+ + Ammonium in the cytosol. GMP Reductase (EC 1.7.1.7), encoded by 984220.3.151.peg. Rhea 17188; KEGG R01134; MetaNetX MNXR100382.
- L-aspartate + GTP + IMP => N6-(1,2-Dicarboxyethyl)-AMP + GDP + 2 H+ + phosphate in the cytosol. Adenylosuccinate Synthase (EC 6.3.4.4), encoded by 984220.3.3123.peg. Rhea 15756; KEGG R01135; MetaNetX MNXR95495.
- H2O + IMP + NAD+ => H+ + NADH + Xanthosine 5-phosphate in the cytosol. IMP Dehydrogenase (EC 1.1.1.205), encoded by 984220.3.3270_19.peg. Rhea 11711; KEGG R01130; MetaNetX MNXR100830.
- ATP + L-glutamine + H2O + Xanthosine 5-phosphate => AMP + L-glutamate + GMP + 2 H+ + Diphosphate in the cytosol. GMP Synthase (EC 6.3.5.2), encoded by 984220.3.3271_17.peg. Rhea 11683; KEGG R01231; MetaNetX MNXR100384.
- GMP + H2O => Guanosine + phosphate in the cytosol. 5-Nucleotidase (GMP) (EC 3.1.3.5), encoded by SEEE9845_RS48000 or SEEE9845_RS35630 or SEEE9845_RS27520 or SEEE9845_RS40895. Rhea 27717; KEGG R01227; MetaNetX MNXR100381.
- Guanosine + H2O => Guanine + D-ribose in the cytosol. Guanosine ribohydrolase (EC 3.2.2.1), encoded by SEEE9845_RS35725. MetaNetX MNXR69180.
- ATP + Guanosine => ADP + GMP + H+ in the cytosol. guanosine kinase (EC 2.7.1.73), encoded by SEEE9845_RS40910. MetaNetX MNXR2817.
- Guanosine + H2O + H+ <=> Ammonium + xanthosine in the cytosol. Guanosine Aminohydrolase (EC 3.5.4.15), encoded by SEEE9845_RS31340. KEGG R02145; MetaNetX MNXR105466.
- H2O + xanthosine => D-ribose + Xanthine in the cytosol. Xanthosine hydrolase (EC 3.2.2.8), encoded by SEEE9845_RS35725. MetaNetX MNXR70077.
- H2O + Xanthosine 5-phosphate => phosphate + xanthosine in the cytosol. 5-Nucleotidase (XMP) (EC 3.1.3.5), encoded by SEEE9845_RS48000 or SEEE9845_RS27520 or SEEE9845_RS40895 or SEEE9845_RS35630. Rhea 28533; KEGG R02719; MetaNetX MNXR102029.
- ADP + Reduced thioredoxin => dADP + H2O + Oxidized thioredoxin in the cytosol. Ribonucleoside-Diphosphate Reductase (ADP) (EC 1.17.4.1), encoded by SEEE9845_RS43075 or (SEEE9845_RS28100 and SEEE9845_RS28110 and SEEE9845_RS28105) or SEEE9845_RS43070. KEGG R02017; MetaNetX MNXR104060.
- GDP + Reduced thioredoxin => dGDP + H2O + Oxidized thioredoxin in the cytosol. Ribonucleoside-Diphosphate Reductase (GDP) (EC 1.17.4.1), encoded by SEEE9845_RS43075 or (SEEE9845_RS28105 and SEEE9845_RS28110 and SEEE9845_RS28100) or SEEE9845_RS43070. KEGG R02019; MetaNetX MNXR104062.
- Reduced thioredoxin + UDP => dUDP + H2O + Oxidized thioredoxin in the cytosol. Ribonucleoside-Diphosphate Reductase (UDP) (EC 1.17.4.1), encoded by SEEE9845_RS43075 or (SEEE9845_RS28105 and SEEE9845_RS28110 and SEEE9845_RS28100) or SEEE9845_RS43070. KEGG R02018; MetaNetX MNXR104066.
- ATP + Reduced thioredoxin => dATP + H2O + Oxidized thioredoxin in the cytosol. ribonucleoside-triphosphate reductase (ATP) (EC 1.17.4.2), encoded by SEEE9845_RS38670. KEGG R02014; MetaNetX MNXR104070.
- GTP + Reduced thioredoxin => dGTP + H2O + Oxidized thioredoxin in the cytosol. ribonucleoside-triphosphate reductase (GTP) (EC 1.17.4.2), encoded by SEEE9845_RS38670. KEGG R02020; MetaNetX MNXR104073.
- ATP + H+ + sulfate => 5-adenylyl sulfate(2-) + Diphosphate in the cytosol. Sulfate Adenylyltransferase (EC 2.7.7.4), encoded by 984220.3.2475_9.peg or 984220.3.2476_10.peg. KEGG R00529; MetaNetX MNXR104240.
- 5-adenylyl sulfate(2-) + ATP => ADP + H+ + Phosphoadenosine phosphosulfate in the cytosol. Adenylyl-Sulfate Kinase (EC 2.7.1.25), encoded by 984220.3.2474.peg. Rhea 24155; KEGG R00509; MetaNetX MNXR95159.
- H2O + Phosphoadenosine phosphosulfate => 5-adenylyl sulfate(2-) + phosphate in the cytosol. 3, 5-Bisphosphate Nucleotidase (Paps) (EC 3.1.3.7), encoded by WP_001241922.1. KEGG R00508; MetaNetX MNXR96322.
- ATP + Thymidine => ADP + dTMP + H+ in the cytosol. Thymidine Kinase (ATP:Thymidine) (EC 2.7.1.145, 2.7.1.21), encoded by (SEEE9845_RS34590 or WP_000068095.1) or WP_001173663.1. KEGG R01567; MetaNetX MNXR104885.
- ATP + UMP <=> ADP + UDP in the cytosol. UMP Kinase (EC 2.7.4.14, 2.7.4.22, 2.7.4.4), encoded by (WP_001220237.1 or SEEE9845_RS40925) or (SEEE9845_RS33350 or WP_000046966.1). KEGG R00158; MetaNetX MNXR105118.
- Cytidine + ITP(3-) => CMP + H+ + IDP(3-) in the cytosol. ITPcytidine 5-phosphotransferase (EC 2.7.4.14), encoded by (SEEE9845_RS33040 or WP_000125007.1) or (SEEE9845_RS36340 or WP_000806786.1). MetaNetX MNXR73711.
- ATP + IDP(3-) <=> ADP + ITP(3-) in the cytosol. Nucleoside-Diphosphate Kinase (ATP:IDP) (EC 2.7.4.6), encoded by SEEE9845_RS38115 or WP_000963846.1. Rhea 30350; KEGG R00722; MetaNetX MNXR101941.